Vitis_vinifera_SEED_model (dengxiao01/model_contorl): octane oxidation
Organism: Vitis vinifera
3 reactions and 7 genes.
The model file names no subsystems; reactions are grouped by the subsystem or pathway that their identifiers have in BiGG, VMH, KEGG or MetaCyc, so a group may be only a fragment of its pathway.

1. octanoyl CoA ligase d0 (rxn09444_d0), EC 6.2.1.3
   ATP + CoA + octanoate => PPi + AMP + H+ + Octanoyl-CoA  (stroma_0)
   Genes: GSVIVT01000074001 or GSVIVT01031892001 or GSVIVT01008872001 or GSVIVT01028155001 or GSVIVT01017932001 or GSVIVT01030119001 or GSVIVT01019527001

2. octanoyl CoA ligase r0 (rxn09444_r0), EC 6.2.1.3
   ATP + CoA + octanoate => PPi + AMP + H+ + Octanoyl-CoA  (endoplasmic_Reticulum_0)
   Genes: GSVIVT01000074001 or GSVIVT01031892001 or GSVIVT01008872001 or GSVIVT01028155001 or GSVIVT01017932001 or GSVIVT01030119001 or GSVIVT01019527001

3. octanoyl CoA ligase x0 (rxn09444_x0), EC 6.2.1.3
   ATP + CoA + octanoate => PPi + AMP + H+ + Octanoyl-CoA  (peroxisome_0)
   Genes: GSVIVT01000074001 or GSVIVT01031892001 or GSVIVT01008872001 or GSVIVT01028155001 or GSVIVT01017932001 or GSVIVT01030119001 or GSVIVT01019527001

Genes: GSVIVT01000074001, GSVIVT01031892001, GSVIVT01008872001, GSVIVT01028155001, GSVIVT01017932001, GSVIVT01030119001, GSVIVT01019527001